# Efferocytosis - Sphingobium sp. RAC03
KEGG pathway sphr04148
Organism: Sphingobium sp. RAC03 (Prokaryotes > Bacteria > Alphaproteobacteria > Sphingobium)
Projected from a reference pathway through KEGG orthologs, so not all of it need apply to this organism.
Class: Cellular Processes > Transport and catabolism

## Genes
* BSY17_227: hypothetical protein [K01581; EC 4.1.1.17]
* petA (BSY17_809): ubiquinol-cytochrome c reductase, iron-sulfur subunit [K00411; EC 7.1.1.8]
